One subsystem of AGORA2 Escherichia coli PA31, a genome-scale metabolic model of Escherichia coli PA31, version 2.01: 6 reactions and 3 genes.

- Cyanate + H2O => Carbamate in the cytosol. carbamate hydro-lyase (EC 4.2.1.104), encoded by ECPA31_RS22785. MetaNetX MNXR17227.
- Carbamate + 2 H+ <=> CO2 + Ammonium in the cytosol. carbamate hydro-lyase (EC 4.2.1.104), encoded by ECPA31_RS22785. MetaNetX MNXR81877.
- Cyanate + H+ + Bicarbonate <=> Carbamate + CO2 in the cytosol. Cyanate C-N-lyase, encoded by ECPA31_RS22785.
- NADH + 2 Nitric oxide + 2 O2 => H+ + NAD+ + 2 Nitrate in the cytosol. nitric oxide dioxygenase (EC 1.14.12.17), encoded by 1005502.3.3269_88.peg. MetaNetX MNXR3849.
- NADPH + 2 Nitric oxide + 2 O2 => H+ + NADP+ + 2 Nitrate in the cytosol. nitric oxide dioxygenase (EC 1.14.12.17), encoded by 1005502.3.3269_88.peg. MetaNetX MNXR3850.
- H2O + 2 H+ + (-)-Ureidoglycolate => CO2 + glyoxylate + 2 Ammonium in the cytosol. Ureidoglycolate hydrolase (EC 3.5.3.19), encoded by ECPA31_RS21925. MetaNetX MNXR84388.

Genes: ECPA31_RS22785, 1005502.3.3269_88.peg, ECPA31_RS21925

Subsystem: Nitrogen metabolism